Benzoxazinoid biosynthesis in Klebsiella oxytoca (strain ATCC 8724 / DSM 4798 / JCM 20051 / NBRC 3318 / NRRL B-199 / KCTC 1686)
Subsystem of Path2Models BMID000000141743, a genome-scale metabolic model of Klebsiella oxytoca (strain ATCC 8724 / DSM 4798 / JCM 20051 / NBRC 3318 / NRRL B-199 / KCTC 1686). It holds 1 reaction and 3 genes.
The model assigns no subsystems; reactions are grouped by the KEGG pathway of their KEGG reaction, so a group may be only a fragment of its pathway. Arrows are two-way because the pipeline did not curate directions.

1. (1S,2R)-1-C-(indol-3-yl)glycerol 3-phosphate D-glyceraldehyde-3-phosphate-lyase (MNXR5141_i), EC 4.1.2.8, 4.2.1.20
   indole + D-glyceraldehyde 3-phosphate <=> (1S,2R)-1-C-(indol-3-yl)glycerol 3-phosphate(2-)  (intracellular)
   Genes: KOX_18325 or MetaCyc_GH6O_3729_MONOMER or MetaCyc_GH6O_3730_MONOMER
   KEGG R02340